# Aminoacyl-tRNA biosynthesis - Pseudomonas sp. TCU-HL1
KEGG pathway pset00970
Organism: Pseudomonas sp. TCU-HL1 (Prokaryotes > Bacteria > other Gammaproteobacteria > Pseudomonas)
Genes are placed on KEGG's reference pathway by orthology. The organism may not use every step.
Class: Genetic Information Processing > Translation

Reactions
* L-Tyrosine => L-Tyrosyl-tRNA(Tyr). ATP + L-Tyrosine + tRNA(Tyr) <=> AMP + Diphosphate + L-Tyrosyl-tRNA(Tyr) (R02918, EC 6.1.1.1). Catalysed by tyrosyl-tRNA synthetase: THL1_685.
* L-Alanine => L-Alanyl-tRNA. ATP + L-Alanine + tRNA(Ala) <=> AMP + Diphosphate + L-Alanyl-tRNA (R03038, EC 6.1.1.7). Catalysed by alanyl-tRNA synthetase: THL1_4281.
* L-Arginine => L-Arginyl-tRNA(Arg). ATP + L-Arginine + tRNA(Arg) <=> AMP + Diphosphate + L-Arginyl-tRNA(Arg) (R03646, EC 6.1.1.19). Catalysed by arginyl-tRNA synthetase: THL1_5313.
* L-Asparaginyl-tRNA(Asn) => L-Aspartyl-tRNA(Asn). L-Asparaginyl-tRNA(Asn) + L-Glutamate + Orthophosphate + ADP <=> L-Aspartyl-tRNA(Asn) + L-Glutamine + ATP + H2O (R04212, EC 6.3.5.6). Catalysed by aspartyl-tRNA(Asn)/glutamyl-tRNA(Gln) amidotransferase subunit A: THL1_1057; aspartyl-tRNA(Asn)/glutamyl-tRNA(Gln) amidotransferase subunit B: THL1_1056; aspartyl-tRNA(Asn)/glutamyl-tRNA(Gln) amidotransferase subunit C: THL1_1058.
* L-Cysteine => L-Cysteinyl-tRNA(Cys). ATP + L-Cysteine + tRNA(Cys) <=> AMP + Diphosphate + L-Cysteinyl-tRNA(Cys) (R03650, EC 6.1.1.16). Catalysed by cysteinyl-tRNA synthetase: THL1_3649.
* L-Glutamine => Glutaminyl-tRNA. ATP + L-Glutamine + tRNA(Gln) <=> AMP + Diphosphate + Glutaminyl-tRNA (R03652, EC 6.1.1.18). Catalysed by glutaminyl-tRNA synthetase: THL1_3650.
* Glutaminyl-tRNA => L-Glutamyl-tRNA(Gln). Glutaminyl-tRNA + L-Glutamate + Orthophosphate + ADP <=> L-Glutamyl-tRNA(Gln) + L-Glutamine + ATP + H2O (R03905, EC 6.3.5.7). Catalysed by aspartyl-tRNA(Asn)/glutamyl-tRNA(Gln) amidotransferase subunit A: THL1_1057; aspartyl-tRNA(Asn)/glutamyl-tRNA(Gln) amidotransferase subunit B: THL1_1056; aspartyl-tRNA(Asn)/glutamyl-tRNA(Gln) amidotransferase subunit C: THL1_1058.
* Glycine => Glycyl-tRNA(Gly). ATP + Glycine + tRNA(Gly) <=> AMP + Diphosphate + Glycyl-tRNA(Gly) (R03654, EC 6.1.1.14). Catalysed by glycyl-tRNA synthetase alpha chain: THL1_13; glycyl-tRNA synthetase beta chain: THL1_12.
* L-Histidine => L-Histidyl-tRNA(His). ATP + L-Histidine + tRNA(His) <=> AMP + Diphosphate + L-Histidyl-tRNA(His) (R03655, EC 6.1.1.21). Catalysed by histidyl-tRNA synthetase: THL1_1197.
* L-Isoleucine => L-Isoleucyl-tRNA(Ile). ATP + L-Isoleucine + tRNA(Ile) <=> AMP + Diphosphate + L-Isoleucyl-tRNA(Ile) (R03656, EC 6.1.1.5). Catalysed by isoleucyl-tRNA synthetase: THL1_973.
* L-Leucine => L-Leucyl-tRNA. ATP + L-Leucine + tRNA(Leu) <=> AMP + Diphosphate + L-Leucyl-tRNA (R03657, EC 6.1.1.4). Catalysed by leucyl-tRNA synthetase: THL1_859.
* L-Lysine => L-Lysyl-tRNA. ATP + L-Lysine + tRNA(Lys) <=> AMP + Diphosphate + L-Lysyl-tRNA (R03658, EC 6.1.1.6). Catalysed by lysyl-tRNA synthetase, class II: THL1_4618.
* L-Methionine => L-Methionyl-tRNA. ATP + L-Methionine + tRNA(Met) <=> AMP + Diphosphate + L-Methionyl-tRNA (R03659, EC 6.1.1.10). Catalysed by methionyl-tRNA synthetase: THL1_1625.
* L-Methionyl-tRNA + 10-Formyltetrahydrofolate <=> Tetrahydrofolate + N-Formylmethionyl-tRNA (R03940, EC 2.1.2.9). Catalysed by methionyl-tRNA formyltransferase: THL1_20.
* L-Phenylalanine => L-Phenylalanyl-tRNA(Phe). ATP + L-Phenylalanine + tRNA(Phe) <=> AMP + Diphosphate + L-Phenylalanyl-tRNA(Phe) (R03660, EC 6.1.1.20). Catalysed by phenylalanyl-tRNA synthetase alpha chain: THL1_3560; phenylalanyl-tRNA synthetase beta chain: THL1_3559.
* L-Proline => L-Prolyl-tRNA(Pro). ATP + L-Proline + tRNA(Pro) <=> AMP + Diphosphate + L-Prolyl-tRNA(Pro) (R03661, EC 6.1.1.15). Catalysed by prolyl-tRNA synthetase: THL1_4481.
* L-Serine => L-Seryl-tRNA(Ser). ATP + L-Serine + tRNA(Ser) <=> AMP + Diphosphate + L-Seryl-tRNA(Ser) (R03662, EC 6.1.1.11). Catalysed by seryl-tRNA synthetase: THL1_2486.
* L-Threonine => L-Threonyl-tRNA(Thr). ATP + L-Threonine + tRNA(Thr) <=> AMP + Diphosphate + L-Threonyl-tRNA(Thr) (R03663, EC 6.1.1.3). Catalysed by threonyl-tRNA synthetase: THL1_3564.
* L-Tryptophan => L-Tryptophanyl-tRNA(Trp). ATP + L-Tryptophan + tRNA(Trp) <=> AMP + Diphosphate + L-Tryptophanyl-tRNA(Trp) (R03664, EC 6.1.1.2). Catalysed by tryptophanyl-tRNA synthetase: THL1_1099.
* L-Valine => L-Valyl-tRNA(Val). ATP + L-Valine + tRNA(Val) <=> AMP + Diphosphate + L-Valyl-tRNA(Val) (R03665, EC 6.1.1.9). Catalysed by valyl-tRNA synthetase: THL1_1167.
* L-Aspartate => L-Aspartyl-tRNA(Asp). tRNA(Asp) + L-Aspartate + ATP <=> L-Aspartyl-tRNA(Asp) + Diphosphate + AMP (R05577, EC 6.1.1.12). Catalysed by aspartyl-tRNA synthetase: THL1_4472.
* L-Glutamate => L-Glutamyl-tRNA(Glu). tRNA(Glu) + L-Glutamate + ATP <=> L-Glutamyl-tRNA(Glu) + Diphosphate + AMP (R05578, EC 6.1.1.17). Catalysed by glutamyl-tRNA synthetase: THL1_2001.
* L-Serine => L-Seryl-tRNA(Sec). ATP + L-Serine + tRNA(Sec) <=> AMP + Diphosphate + L-Seryl-tRNA(Sec) (R08218, EC 6.1.1.11). Catalysed by seryl-tRNA synthetase: THL1_2486.
* L-Seryl-tRNA(Sec) => L-Selenocysteinyl-tRNA(Sec). L-Seryl-tRNA(Sec) + Selenophosphoric acid <=> L-Selenocysteinyl-tRNA(Sec) + Orthophosphate (R08219, EC 2.9.1.1). Catalysed by L-seryl-tRNA(Ser) seleniumtransferase: THL1_5091.

Other genes on the map
* THL1_T002: tRNA-Ala [K14218]
* THL1_T004: tRNA-Ala [K14218]
* THL1_T017: tRNA-Ala [K14218]
* THL1_T019: tRNA-Ala [K14218]
* THL1_T021: tRNA-Ala [K14218]
* THL1_T052: tRNA-Ala [K14218]
* THL1_T064: tRNA-Ala [K14218]
* THL1_T067: tRNA-Ala [K14218]
* THL1_T046: tRNA-Arg [K14219]
* THL1_T045: tRNA-Arg [K14219]
* THL1_T059: tRNA-Arg [K14219]
* THL1_T060: tRNA-Arg [K14219]
* THL1_T061: tRNA-Arg [K14219]
* THL1_T062: tRNA-Arg [K14219]
* THL1_T009: tRNA-Asn [K14220]
* THL1_T050: tRNA-Asn [K14220]
* THL1_T014: tRNA-Asp [K14221]
* THL1_T016: tRNA-Asp [K14221]
* THL1_T024: tRNA-Asp [K14221]
* THL1_T025: tRNA-Asp [K14221]
* THL1_T034: tRNA-Cys [K14222]
* THL1_T038: tRNA-Gln [K14223]
* THL1_T039: tRNA-Gln [K14223]
* THL1_T018: tRNA-Glu [K14224]
* THL1_T020: tRNA-Glu [K14224]
* THL1_T022: tRNA-Glu [K14224]
* THL1_T027: tRNA-Glu [K14224]
* THL1_T030: tRNA-Glu [K14224]
* THL1_T049: tRNA-Gly [K14225]
* THL1_T028: tRNA-Gly [K14225]
* THL1_T029: tRNA-Gly [K14225]
* THL1_T031: tRNA-Gly [K14225]
* THL1_T033: tRNA-Gly [K14225]
* THL1_T006: tRNA-Gly [K14225]
* THL1_T056: tRNA-His [K14226]
* THL1_T058: tRNA-His [K14226]
* THL1_T001: tRNA-Ile [K14227]
* THL1_T003: tRNA-Ile [K14227]
* THL1_T053: tRNA-Ile [K14227]
* THL1_T065: tRNA-Ile [K14227]
* THL1_T068: tRNA-Ile [K14227]
* THL1_T041: tRNA-Leu [K14228]
* THL1_T057: tRNA-Leu [K14228]
* THL1_T035: tRNA-Leu [K14228]
* THL1_T070: tRNA-Leu [K14228]
* THL1_T048: tRNA-Leu [K14228]
* THL1_T042: tRNA-Leu [K14228]
* THL1_T011: tRNA-Lys [K14229]
* THL1_T066: tRNA-Lys [K14229]
* THL1_T047: tRNA-Met [K14230]
* THL1_T036: tRNA-Met [K14230]
* THL1_T037: tRNA-Met [K14230]
* THL1_T040: tRNA-Met [K14230]
* THL1_T069: tRNA-Met [K14230]
* THL1_T043: tRNA-Phe [K14231]
* THL1_T010: tRNA-Pro [K14232]
* THL1_T054: tRNA-Pro [K14232]
* THL1_T051: tRNA-Pro [K14232]
* THL1_T026: tRNA-Ser [K14233]
* THL1_T032: tRNA-Ser [K14233]
* THL1_T063: tRNA-Ser [K14233]
* THL1_T012: tRNA-Thr [K14234]
* THL1_T044: tRNA-Thr [K14234]
* THL1_T007: tRNA-Thr [K14234]
* THL1_T008: tRNA-Trp [K14235]
* THL1_T005: tRNA-Tyr [K14236]
* THL1_T013: tRNA-Val [K14237]
* THL1_T015: tRNA-Val [K14237]
* THL1_T023: tRNA-Val [K14237]
* THL1_T055: tRNA-Val [K14237]
